One subsystem of Psychrobacter_sp__S7_bc06__testmultiplegenomes_RAST_fbamodel_SEED_model (TheMEMOLab/SalmonMicrobialGenomeAtlas_SMGA), a genome-scale metabolic model of Psychrobacter sp.: 10 reactions and 6 genes.
The model file names no subsystems; reactions are grouped by the subsystem or pathway that their identifiers have in BiGG, VMH, KEGG or MetaCyc, so a group may be only a fragment of its pathway.

- NADP + 2-C-methyl-D-erythritol4-phosphate ⇌ NADPH + H+ + 1-deoxy-D-xylulose5-phosphate in the cytosol_0. 1-Deoxy-D-xylulose-5-phosphate isomeroreductase (EC 1.1.1.267), encoded by Psychrobacter_sp._S7_bc06__testmultiplegenomes.RAST.CDS.774.
- NADH + H+ + 1-Hydroxy-2-methyl-2-butenyl 4-diphosphate → H2O + NAD + DMAPP in the cytosol_0. 1-hydroxy-2-methyl-2-(E)-butenyl 4-diphosphate reductase (dmpp) (EC 1.17.1.2), encoded by Psychrobacter_sp._S7_bc06__testmultiplegenomes.RAST.CDS.2133.
- Isopentenyldiphosphate + DMAPP → PPi + Geranyldiphosphate + H+ in the cytosol_0. Dimethylallyl-diphosphate:isopentenyl-diphosphate (EC 2.5.1.1), encoded by unknown gene.
- Isopentenyldiphosphate + Geranyldiphosphate → PPi + H+ + Farnesyldiphosphate in the cytosol_0. Geranyl-diphosphate:isopentenyl-diphosphate geranyltrans-transferase (EC 2.5.1.10), encoded by Psychrobacter_sp._S7_bc06__testmultiplegenomes.RAST.CDS.2394.
- Farnesyldiphosphate + 4 Isopentenyldiphosphate → 4 H+ + all-trans-Heptaprenyl diphosphate + 4 PPi in the cytosol_0. (2E,6E)-farnesyl-diphosphate:isopentenyl-diphosphate farnesyltranstransferase (adding 4 isopentenyl units) (EC 2.5.1.30), encoded by unknown gene.
- CTP + 2-C-methyl-D-erythritol4-phosphate → PPi + 4--cytidine5-diphospho-2-C-methyl-D-erythritol in the cytosol_0. CTP: 2-C-Methyl-D-erythritol 4-phosphate cytidylyltransferase (EC 2.7.7.60), encoded by Psychrobacter_sp._S7_bc06__testmultiplegenomes.RAST.CDS.1969.
- ATP + 4--cytidine5-diphospho-2-C-methyl-D-erythritol → ADP + H+ + 2-phospho-4--cytidine5-diphospho-2-C-methyl-D-erythritol in the cytosol_0. ATP 4 Cytidine 5 diphospho 2 C methyl D erythritol 2 phosphotransferase (EC 2.7.1.148), encoded by Psychrobacter_sp._S7_bc06__testmultiplegenomes.RAST.CDS.183.
- 2-phospho-4--cytidine5-diphospho-2-C-methyl-D-erythritol ⇌ CMP + 2-C-methyl-D-erythritol2-4-cyclodiphosphate in the cytosol_0. 2 Phospho 4 cytidine 5 diphospho 2 C methyl D erythritol CMP lyase cyclizing (EC 4.6.1.12), encoded by Psychrobacter_sp._S7_bc06__testmultiplegenomes.RAST.CDS.1117.
- NADPH + H+ + 1-Hydroxy-2-methyl-2-butenyl 4-diphosphate → H2O + NADP + Isopentenyldiphosphate in the cytosol_0. isopentenyl-diphosphate:NAD(P)+ oxidoreductase (EC 1.17.1.2), encoded by Psychrobacter_sp._S7_bc06__testmultiplegenomes.RAST.CDS.2133.
- 7 Isopentenyldiphosphate + trans,trans,cis-Geranylgeranyl diphosphate → Bactoprenyl diphosphate + 7 PPi + 7 H+ in the cytosol_0. 2E 6E farnesyl diphosphate isopentenyl diphosphate cistransferase adding 8 isopentenyl units (EC 2.5.1.31), encoded by unknown gene.

Genes: Psychrobacter_sp._S7_bc06__testmultiplegenomes.RAST.CDS.774, Psychrobacter_sp._S7_bc06__testmultiplegenomes.RAST.CDS.1117, Psychrobacter_sp._S7_bc06__testmultiplegenomes.RAST.CDS.183, Psychrobacter_sp._S7_bc06__testmultiplegenomes.RAST.CDS.2133, Psychrobacter_sp._S7_bc06__testmultiplegenomes.RAST.CDS.1969, Psychrobacter_sp._S7_bc06__testmultiplegenomes.RAST.CDS.2394

Subsystem: Terpenoid backbone biosynthesis